output_orthofinder_from_IAI1 (PaulineGHG/aucomana): pyruvate fermentation to isobutanol (engineered)
Organism: an organism or community that the file does not name
3 reactions and 8 genes.

1. acetolactate synthase III (ACETOLACTSYN-RXN)
   H+ + 2 pyruvate -> (S)-2-acetolactate + CO2  (cytosol)
   Genes: (EC042_4026) or (EC042_4025) or (EC042_0079) or (EC042_4147) or (EC042_0080) or (EC042_4146)

2. ketol-acid reductoisomerase, NAD(P)-binding (ACETOLACTREDUCTOISOM-RXN)
   (S)-2-acetolactate + NADPH + H+ -> (2R)-2,3-dihydroxy-3-methylbutanoate + NADP+  (cytosol)
   Genes: EC042_4152

3. dihydroxyacid dehydratase (DIHYDROXYISOVALDEHYDRAT-RXN)
   (2R)-2,3-dihydroxy-3-methylbutanoate -> H2O + 3-methyl-2-oxobutanoate  (cytosol)
   Genes: EC042_4149

Genes: EC042_4152, EC042_4026, EC042_4025, EC042_0079, EC042_4147, EC042_0080, EC042_4146, EC042_4149